Path2Models BMID000000142058: Porphyrin and chlorophyll metabolism
Organism: Sulfolobus islandicus (strain HVE10/4)
33 reactions and 24 genes.
The model assigns no subsystems; reactions are grouped by the KEGG pathway of their KEGG reaction, so a group may be only a fragment of its pathway. Arrows are two-way because the pipeline did not curate directions.

1. Bilirubin beta-diglucuronide glucuronosohydrolase, EC 1.-.-.-, 3.2.1.31
   bis(beta-glucosyluronate)bilirubin + 2 H2O + 3 AH2 <=> 2 D-glucopyranuronate + 3 an oxidized electron acceptor + D-Urobilinogen  (intracellular)
   Genes: SIH_RS11805
   KEGG R04979

2. protoheme IX farnesyltransferase, EC 2.5.1.-
   H2O + heme b + Farnesyl diphosphate <=> diphosphate(3-) + ferroheme o  (intracellular)
   Genes: cyoE
   KEGG R07411

3. L-glutamate:tRNA(Glu) ligase (AMP-forming), EC 6.1.1.17, 6.1.1.24
   ATP + L-glutamate + tRNA(Glu) <=> diphosphate(3-) + AMP + L-glutamyl-tRNA(Glu)  (intracellular)
   Genes: SIH_RS10390
   KEGG R05578

4. L-glutamate-semialdehyde: NADP+ oxidoreductase(L-glutamyl-tRNA(Glu)-forming), EC 1.2.1.70
   H(+) + NADPH + L-glutamyl-tRNA(Glu) <=> (S)-4-amino-5-oxopentanoic acid zwitterion + NADP(+) + tRNA(Glu)  (intracellular)
   Genes: SIH_RS09990
   KEGG R04109

5. (S)-4-Amino-5-oxopentanoate 4,5-aminomutase, EC 5.4.3.8
   5-aminolevulinate <=> (S)-4-amino-5-oxopentanoic acid zwitterion  (intracellular)
   Genes: hemL
   KEGG R02272

6. porphobilinogen:(4-[2-carboxyethyl]-3-[carboxymethyl]pyrrol-2-yl)methyltransferase (hydrolysing), EC 2.5.1.61, 4.2.1.24, 4.3.1.8
   H2O + 4 porphobilinogen(1-) <=> 4 NH4(+) + preuroporphyrinogen(8-)  (intracellular)
   Genes: hemC
   KEGG R00084

7. Hydroxymethylbilane hydro-lyase(cyclizing), EC 4.2.1.75
   H2O + uroporphyrinogen III(8-) <=> preuroporphyrinogen(8-)  (intracellular)
   Genes: SIH_RS09970
   KEGG R03165

8. 5-aminolevulinate hydro-lyase (adding 5-aminolevulinate and cyclizing; porphobilinogen-forming), EC 4.2.1.24
   H(+) + 2 H2O + porphobilinogen(1-) <=> 2 5-aminolevulinate  (intracellular)
   Genes: hemB
   KEGG R00036

9. S-Adenosyl-L-methionine:uroporphyrin-III C-methyltransferase, EC 4.99.1.4
   H(+) + 2 H(+) + siroheme <=> Fe(2+) + sirohydrochlorin  (intracellular)
   Genes: SIH_RS09995
   KEGG R02864

10. S-Adenosyl-L-methionine:uroporphyrin-III C-methyltransferase, EC 1.3.1.76, 2.1.1.107
   H(+) + NADH(2-) + sirohydrochlorin <=> NAD(+) + dihydrosirohydrochlorin  (intracellular)
   Genes: SIH_RS09995
   KEGG R03947

11. S-adenosyl-L-methionine:uroporphyrin-III C-methyltransferase, EC 2.1.1.107
   H(+) + 2 S-adenosyl-L-homocysteine + dihydrosirohydrochlorin <=> 2 S-adenosyl-L-methionine + uroporphyrinogen III(8-)  (intracellular)
   Genes: cobA or cobA
   KEGG R03194

12. S-adenosyl-L-methionine:cobalt-factor-II C20-methyltransferase, EC 2.1.1.151
   H(+) + S-adenosyl-L-homocysteine + cobalt-factor III <=> S-adenosyl-L-methionine + cobalt-sirohydrochlorin  (intracellular)
   Genes: SIH_RS00535
   KEGG R05808

13. R05809, EC 2.1.1.131
   S-adenosyl-L-homocysteine + cobalt-precorrin 4 <=> S-adenosyl-L-methionine + cobalt-precorrin 3  (intracellular)
   Genes: SIH_RS00550
   KEGG R05809

14. cobalt-precorrin-4 methyltransferase, EC 2.1.1.133
   H(+) + S-adenosyl-L-homocysteine + cobalt-precorrin 5 <=> S-adenosyl-L-methionine + cobalt-precorrin 4  (intracellular)
   Genes: cobM
   KEGG R05810

15. R07774, EC 2.1.1.-
   CO(2) + S-adenosyl-L-homocysteine + cobalt-precorrin-7 <=> S-adenosyl-L-methionine + cobalt-dihydro-precorrin 6  (intracellular)
   Genes: SIH_RS00520
   KEGG R07774

16. S-adenosyl-L-methionine:precorrin-7 C15-methyltransferase (C-12-decarboxylating), EC 2.1.1.196
   H(+) + S-adenosyl-L-homocysteine + cobalt-precorrin-8X <=> S-adenosyl-L-methionine + cobalt-precorrin-7  (intracellular)
   Genes: cbiT
   KEGG R07775

17. S-adenosyl-L-methionine:precorrin-4 C20-methyltransferase, EC 2.1.1.130
   H(+) + precorrin-3A(7-) + S-adenosyl-L-homocysteine <=> S-adenosyl-L-methionine + dihydrosirohydrochlorin  (intracellular)
   Genes: SIH_RS00535
   KEGG R03948

18. S-adenosyl-L-methionine:precorrin-3B C17-methyltransferase, EC 2.1.1.131
   2 H(+) + precorrin-4(8-) + S-adenosyl-L-homocysteine <=> precorrin-3B(7-) + S-adenosyl-L-methionine  (intracellular)
   Genes: SIH_RS00550
   KEGG R05180

19. S-adenosyl-L-methionine:precorrin-4 C11 methyltransferase, EC 2.1.1.133
   H(+) + precorrin-5(8-) + S-adenosyl-L-homocysteine <=> precorrin-4(8-) + S-adenosyl-L-methionine  (intracellular)
   Genes: cobM
   KEGG R05181

20. S-adenosyl-L-methionine:cobalt-precorrin-5B (C1)-methyltransferase, EC 2.1.1.195
   2 H(+) + S-adenosyl-L-homocysteine + cobalt-precorrin-6A <=> S-adenosyl-L-methionine + Cobalt-precorrin 5B  (intracellular)
   Genes: cbiD
   KEGG R07773

21. cobalt-precorrin 5A acylhydrolase, EC 3.7.1.12
   H(+) + acetaldehyde + Cobalt-precorrin 5B <=> 2 H(+) + H2O + cobalt-precorrin 5  (intracellular)
   Genes: cbiG
   KEGG R07772

22. sirohydrochlorin cobalt-lyase, EC 4.99.1.3
   H(+) + cobalt-sirohydrochlorin <=> Co(2+) + sirohydrochlorin  (intracellular)
   Genes: SIH_RS08790
   KEGG R05807

23. Precorrin 8X 11,12-methylmutase, EC 5.4.1.2
   H(+) + precorrin-8X(7-) <=> hydrogenobyrinate  (intracellular)
   Genes: SIH_RS00555
   KEGG R05177

24. R05224, EC 6.3.5.9
   2 H2O + 2 ATP + 2 L-glutamine zwitterion + hydrogenobyrinate <=> 2 H(+) + 2 ADP + 2 L-glutamate + 2 phosphate + hydrogenobyrinate a,c-diamide  (intracellular)
   Genes: SIH_RS08815
   KEGG R05224

25. cobyrinate:L-glutamine amido-ligase (ADP-forming), EC 6.3.5.11
   2 H(+) + 2 ADP + 2 L-glutamate + 2 phosphate + cob(II)yrinic acid a,c diamide(4-) <=> cob(II)yrinate(6-) + 2 H2O + 2 ATP + 2 L-glutamine zwitterion  (intracellular)
   Genes: SIH_RS08815
   KEGG R05815

26. R05814, EC 5.4.1.2
   cob(II)yrinate(6-) <=> cobalt-precorrin-8X  (intracellular)
   Genes: SIH_RS00555
   KEGG R05814

27. R05225, EC 6.3.5.10
   4 H(+) + 4 ADP + adenosylcobyrate + 4 L-glutamate + 4 phosphate <=> adenosylcob(III)yrinate a,c-diamide + 4 H2O + 4 ATP + 4 L-glutamine zwitterion  (intracellular)
   Genes: SIH_RS10905
   KEGG R05225

28. ATP:cob(I)yrinic acid-a,c-diamide Cobeta-adenosyltransferase, EC 2.5.1.17
   H(+) + ATP + Cob(I)yrinate a,c diamide <=> adenosylcob(III)yrinate a,c-diamide + triphosphate(4-)  (intracellular)
   Genes: SIH_RS08975
   KEGG R05220

29. ATP:cobinamide Cobeta-adenosyltransferase, EC 2.5.1.17
   H(+) + cob(I)inamide + ATP <=> triphosphate(4-) + adenosylcobinamide  (intracellular)
   Genes: SIH_RS08975
   KEGG R07268

30. adenosylcobyric acid:(R)-1-aminopropan-2-ol ligase (ADP-forming), EC 6.3.1.10
   H(+) + adenosylcobinamide + ADP + phosphate <=> (2R)-2-hydroxypropylammonium + ATP + adenosylcobyrate  (intracellular)
   Genes: SIH_RS10895
   KEGG R07302

31. adenosylcobyric acid:(R)-1-aminopropan-2-yl phosphate ligase, EC 6.3.1.10
   H(+) + ADP + adenosylcobinamide phosphate(1-) + phosphate <=> (R)-1-ammoniopropan-2-yl phosphate(1-) + ATP + adenosylcobyrate  (intracellular)
   Genes: SIH_RS10895
   KEGG R06529

32. adenosylcobinamide amidohydrolase, EC 3.5.1.90
   H2O + adenosylcobinamide <=> (2R)-2-hydroxypropylammonium + adenosylcobyrate  (intracellular)
   Genes: SIH_RS10895
   KEGG R05226

33. R05223, EC 2.7.8.26
   H(+) + GMP(3-) + adenosylcobalamin <=> adenosylcobinamide-GDP + alpha-ribazole  (intracellular)
   Genes: cobS
   KEGG R05223

Genes: SIH_RS11805, cyoE, SIH_RS09970, cobA, hemC, hemB, hemL, SIH_RS09990, SIH_RS10390, SIH_RS09995, SIH_RS08790, SIH_RS00535, SIH_RS00550, cobM, SIH_RS00520, cbiT, SIH_RS00555, SIH_RS08815, SIH_RS08975, SIH_RS10905, cobS, SIH_RS10895, cbiG, cbiD